Steroid biosynthesis in Mycoplasmoides pneumoniae M29
Subsystem of 1441379.3 (emmamglass/Bacterial_Pathogens_GENRE_Database), a genome-scale metabolic model of Mycoplasmoides pneumoniae M29. It holds 3 reactions.
The model file names no subsystems; reactions are grouped by the subsystem or pathway that their identifiers have in BiGG, VMH, KEGG or MetaCyc, so a group may be only a fragment of its pathway.

1. (S)-2,3-Epoxysqualene mutase (cyclizing, cycloartenol-forming), EC 5.4.99.8
   Squalene 2,3-oxide ⇌ Cycloartenol  (cytosol)

2. S-Adenosyl-L-methionine:zymosterol C-methyltransferase, EC 2.1.1.41
   S-Adenosyl-L-methionine + Zymosterol → Fecosterol + S-Adenosyl-homocysteine + H+  (cytosol)

3. C-8 sterol isomerase
   Fecosterol ⇌ Episterol  (cytosol)